C_beijerinckii_791 (DriesClose/Validation-PaRMMoSaHN): ceramide degradation by alpha-oxidation
Organism: an organism or community that the file does not name
57 reactions and 6 genes.

1. 2,5-dioxopentanoate:NADP+ 5-oxidoreductase, EC 1.2.1.26
   H2O + NADP + 2,5-Dioxopentanoate <-> 2 H+ + 2-Oxoglutarate + NADPH  (cytosol)
   Genes: HFBJIN_04055 or HFBJIN_10130 or HFBJIN_11770 or HFBJIN_13430 or HFBJIN_25270

2. Formyl-CoA hydrolase, EC 3.1.2.10
   H2O + Formyl-CoA -> 2 H+ + CoA + Formate  (cytosol)

3. Acetaldehyde:NAD+ oxidoreductase, EC 1.2.1.5
   H2O + NAD + Acetaldehyde -> 2 H+ + NADH + Acetate  (cytosol)
   Genes: HFBJIN_04055 or HFBJIN_10130 or HFBJIN_11770 or HFBJIN_13430 or HFBJIN_25270

4. 3-aminopropanal:NAD+ oxidoreductase, EC 1.2.1.5
   2 H+ + NADH + beta-Alanine <-> H2O + NAD + 3-Aminopropanal  (cytosol)
   Genes: HFBJIN_04055 or HFBJIN_10130 or HFBJIN_11770 or HFBJIN_13430 or HFBJIN_25270

5. Butanoate:CoA ligase (AMP-forming), EC 6.2.1.3
   ATP + CoA + Butyrate -> PPi + H+ + AMP + Butyryl-CoA  (cytosol)
   Genes: HFBJIN_10905

6. Palmitate:CoA ligase (AMP-forming), EC 6.2.1.3
   ATP + CoA + Palmitate -> PPi + H+ + AMP + Palmitoyl-CoA  (cytosol)
   Genes: HFBJIN_10905

7. D-Glyceraldehyde:NAD+ oxidoreductase, EC 1.2.1.3, 1.1.1.70
   H2O + NAD + D-Glyceraldehyde -> 2 H+ + NADH + Glycerate  (cytosol)
   Genes: HFBJIN_04055 or HFBJIN_10130 or HFBJIN_11770 or HFBJIN_13430 or HFBJIN_25270

8. 4-Aminobutyraldehyde:NAD+ oxidoreductase, EC 1.2.1.3, 1.1.1.70
   H2O + NADP + 4-Aminobutanal -> 2 H+ + NADPH + GABA  (cytosol)
   Genes: HFBJIN_04055 or HFBJIN_10130 or HFBJIN_11770 or HFBJIN_13430 or HFBJIN_25270

9. 4-aminobutanal:NAD+ 1-oxidoreductase, EC 1.2.1.19, 1.5.1.35
   H2O + NAD + 4-Aminobutanal -> 2 H+ + NADH + GABA  (cytosol)
   Genes: HFBJIN_04055 or HFBJIN_10130 or HFBJIN_11770 or HFBJIN_13430 or HFBJIN_25270

10. Indole-3-acetaldehyde:NAD+ oxidoreductase, EC 1.2.1.3, 1.1.1.70
   H2O + NAD + Indoleacetaldehyde <-> 2 H+ + NADH + Indoleacetate  (cytosol)
   Genes: HFBJIN_04055 or HFBJIN_10130 or HFBJIN_11770 or HFBJIN_13430 or HFBJIN_25270

11. 2-Propyn-1-al:NAD+ oxidoreductase, EC 1.2.1.3, 1.1.1.70
   H2O + NAD + 2-Propyn-1-al <-> 2 H+ + NADH + Propynoate  (cytosol)
   Genes: HFBJIN_04055 or HFBJIN_10130 or HFBJIN_11770 or HFBJIN_13430 or HFBJIN_25270

12. D-Glucuronolactone:NAD+ oxidoreductase, EC 1.2.1.3, 1.1.1.70
   2 H2O + NAD + Glucurone -> 3 H+ + NADH + D-Glucarate  (cytosol)
   Genes: HFBJIN_04055 or HFBJIN_10130 or HFBJIN_11770 or HFBJIN_13430 or HFBJIN_25270

13. 4-Trimethylammoniobutanal:NAD+ 1-oxidoreductase, EC 1.2.1.47
   H2O + NAD + 4-Trimethylammoniobutanal <-> 2 H+ + NADH + gamma-butyrobetaine  (cytosol)
   Genes: HFBJIN_04055 or HFBJIN_10130 or HFBJIN_11770 or HFBJIN_13430 or HFBJIN_25270

14. 3,4-Dihydroxyphenylacetaldehyde:NAD+ oxidoreductase, EC 1.2.1.29
   H2O + NAD + Protocatechuatealdehyde <-> 2 H+ + NADH + Homoprotocatechuate  (cytosol)
   Genes: HFBJIN_04055 or HFBJIN_10130 or HFBJIN_11770 or HFBJIN_13430 or HFBJIN_25270

15. (S)-Methylmalonate semialdehyde:NAD+ oxidoreductase, EC 1.2.1.3, 1.1.1.70
   H2O + NAD + 3-Oxo-2-methylpropanoate <-> 2 H+ + NADH + Methylmalonate  (cytosol)
   Genes: HFBJIN_04055 or HFBJIN_10130 or HFBJIN_11770 or HFBJIN_13430 or HFBJIN_25270

16. Imidazole acetaldehyde:NAD+ oxidoreductase, EC 1.2.1.3, 1.1.1.70
   H2O + NAD + Imidazole acetaldehyde <-> 2 H+ + NADH + 4-Imidazoleacetate  (cytosol)
   Genes: HFBJIN_04055 or HFBJIN_10130 or HFBJIN_11770 or HFBJIN_13430 or HFBJIN_25270

17. 3alpha,7alpha-Dihydroxy-5beta-cholestan-26-al:NAD+ oxidoreductase, EC 1.2.1.3, 1.1.1.70
   H2O + NAD + 3alpha,7alpha-Dihydroxy-5beta-cholestan-26-al <-> 2 H+ + NADH + 3alpha,7alpha-Dihydroxy-5beta-cholestanate  (cytosol)
   Genes: HFBJIN_04055 or HFBJIN_10130 or HFBJIN_11770 or HFBJIN_13430 or HFBJIN_25270

18. 3,4-Dihydroxymandelaldehyde:NAD+ oxidoreductase, EC 1.2.1.5
   H2O + NAD + 3,4-Dihydroxymandelaldehyde <-> 2 H+ + NADH + Dihydroxymandelic acid  (cytosol)
   Genes: HFBJIN_04055 or HFBJIN_10130 or HFBJIN_11770 or HFBJIN_13430 or HFBJIN_25270

19. 3-Methoxy-4-hydroxyphenylglycolaldehyde:NAD+ oxidoreductase, EC 1.2.1.5
   H2O + NAD + 3-Methoxy-4-hydroxyphenylglycolaldehyde <-> 2 H+ + NADH + Vanillylmandelic acid  (cytosol)
   Genes: HFBJIN_04055 or HFBJIN_10130 or HFBJIN_11770 or HFBJIN_13430 or HFBJIN_25270

20. 5-Hydroxyindoleacetaldehyde:NAD+ oxidoreductase, EC 1.2.1.3, 1.1.1.70
   H2O + NAD + 5-Hydroxyindoleacetaldehyde <-> 2 H+ + NADH + 5-Hydroxyindoleacetate  (cytosol)
   Genes: HFBJIN_04055 or HFBJIN_10130 or HFBJIN_11770 or HFBJIN_13430 or HFBJIN_25270

21. N4-Acetylaminobutanal:NAD+ oxidoreductase, EC 1.2.1.3, 1.1.1.70
   H2O + NAD + N4-Acetylaminobutanal <-> 2 H+ + NADH + 4-Acetamidobutanoate  (cytosol)
   Genes: HFBJIN_04055 or HFBJIN_10130 or HFBJIN_11770 or HFBJIN_13430 or HFBJIN_25270

22. Chloroacetaldehyde:NAD+ oxidoreductase, EC 1.2.1.3, 1.1.1.70
   H2O + NAD + 2-Chloroethanal <-> 2 H+ + NADH + Chloroacetic acid  (cytosol)
   Genes: HFBJIN_04055 or HFBJIN_10130 or HFBJIN_11770 or HFBJIN_13430 or HFBJIN_25270

23. Aldehyde:NAD+ oxidoreductase, EC 1.2.1.3, 1.1.1.70
   H2O + NAD + Perillaldehyde <-> 2 H+ + NADH + Perillic acid  (cytosol)
   Genes: HFBJIN_04055 or HFBJIN_10130 or HFBJIN_11770 or HFBJIN_13430 or HFBJIN_25270

24. FACOAL140(ISO), EC 6.2.1.3
   ATP + CoA + fa1 -> PPi + AMP + fa1coa  (cytosol)
   Genes: HFBJIN_10905

25. FACOAL150(anteiso), EC 6.2.1.3
   ATP + CoA + fa4 -> PPi + AMP + fa4coa  (cytosol)
   Genes: HFBJIN_10905

26. FACOAL150(ISO), EC 6.2.1.3
   ATP + CoA + fa3 -> PPi + AMP + fa3coa  (cytosol)
   Genes: HFBJIN_10905

27. FACOAL160(ISO), EC 6.2.1.3
   ATP + CoA + fa6 -> PPi + AMP + fa6coa  (cytosol)
   Genes: HFBJIN_10905

28. FACOAL170(anteiso), EC 6.2.1.3
   ATP + CoA + fa12 -> PPi + AMP + fa12coa  (cytosol)
   Genes: HFBJIN_10905

29. FACOAL170(ISO), EC 6.2.1.3
   ATP + CoA + fa11 -> PPi + AMP + fa11coa  (cytosol)
   Genes: HFBJIN_10905

30. acyl-coenzyme A ligase, EC 6.2.1.3
   ATP + CoA + Myristic acid -> PPi + H+ + AMP + Myristoyl-CoA  (cytosol)
   Genes: HFBJIN_10905

31. fatty-acid-CoA ligase (decanoate transport via vectoral Co-A coupling), EC 6.2.1.3
   ATP [cytosol] + CoA [cytosol] + H+ [extracellular space] + Decanoate [extracellular space] -> PPi [cytosol] + 2 H+ [cytosol] + AMP [cytosol] + Decanoyl-CoA [cytosol]
   Genes: HFBJIN_10905

32. fatty-acid-CoA ligase (dodecanoate transport via vectoral Co-A coupling), EC 6.2.1.3
   ATP [cytosol] + CoA [cytosol] + H+ [extracellular space] + ddca [extracellular space] -> PPi [cytosol] + 2 H+ [cytosol] + AMP [cytosol] + Lauroyl-CoA [cytosol]
   Genes: HFBJIN_10905

33. fatty-acid-CoA ligase (tetradecanoate transport via vectoral Co-A coupling), EC 6.2.1.3
   ATP [cytosol] + CoA [cytosol] + H+ [extracellular space] + Myristic acid [extracellular space] -> PPi [cytosol] + 2 H+ [cytosol] + AMP [cytosol] + Myristoyl-CoA [cytosol]
   Genes: HFBJIN_10905

34. fatty-acid-CoA ligase (tetradecenoate transport via vectoral Co-A coupling), EC 6.2.1.3
   ATP [cytosol] + CoA [cytosol] + H+ [extracellular space] + tetradecenoate [extracellular space] -> PPi [cytosol] + H+ [cytosol] + AMP [cytosol] + Tetradecenoyl-CoA [cytosol]
   Genes: HFBJIN_10905

35. fatty-acid-CoA ligase (hexadecanoate transport via vectoral Co-A coupling), EC 6.2.1.3
   ATP [cytosol] + CoA [cytosol] + H+ [extracellular space] + Palmitate [extracellular space] -> PPi [cytosol] + 2 H+ [cytosol] + AMP [cytosol] + Palmitoyl-CoA [cytosol]
   Genes: HFBJIN_10905

36. fatty-acid-CoA ligase (hexadecenoate transport via vectoral Co-A coupling), EC 6.2.1.3
   ATP [cytosol] + CoA [cytosol] + H+ [extracellular space] + hexadecenoate [extracellular space] -> PPi [cytosol] + H+ [cytosol] + AMP [cytosol] + Hexadecenoyl-CoA [cytosol]
   Genes: HFBJIN_10905

37. fatty-acid-CoA ligase (octadecanoate transport via vectoral Co-A coupling), EC 6.2.1.3
   ATP [cytosol] + CoA [cytosol] + H+ [extracellular space] + ocdca [extracellular space] -> PPi [cytosol] + 2 H+ [cytosol] + AMP [cytosol] + strcoa [cytosol]
   Genes: HFBJIN_10905

38. fatty-acid-CoA ligase (octadecenoate transport via vectoral Co-A coupling), EC 6.2.1.3
   ATP [cytosol] + CoA [cytosol] + H+ [extracellular space] + octadecenoate [extracellular space] -> PPi [cytosol] + H+ [cytosol] + AMP [cytosol] + Octadecenoyl-CoA [cytosol]
   Genes: HFBJIN_10905

39. fatty-acid-CoA ligase (hexanoate transport via vectoral Co-A coupling), EC 6.2.1.3
   ATP [cytosol] + CoA [cytosol] + H+ [extracellular space] + Hexanoate [extracellular space] -> PPi [cytosol] + 2 H+ [cytosol] + AMP [cytosol] + Hexanoyl-CoA [cytosol]
   Genes: HFBJIN_10905

40. fatty-acid-CoA ligase (octanoate transport via vectoral Co-A coupling), EC 6.2.1.3
   ATP [cytosol] + CoA [cytosol] + H+ [extracellular space] + octanoate [extracellular space] -> PPi [cytosol] + 2 H+ [cytosol] + AMP [cytosol] + Octanoyl-CoA [cytosol]
   Genes: HFBJIN_10905

41. fatty-acid--CoA ligase (octadecynoate), EC 6.2.1.3
   ATP + CoA + octadecynoate -> PPi + AMP + Octadecynoyl-CoA  (cytosol)
   Genes: HFBJIN_10905

42. acyl-coenzyme A ligase, EC 6.2.1.3
   ATP + CoA + ocdca -> PPi + H+ + AMP + strcoa  (cytosol)
   Genes: HFBJIN_10905

43. acyl-coenzyme A ligase, EC 6.2.1.3
   ATP + CoA + ddca -> PPi + H+ + AMP + Lauroyl-CoA  (cytosol)
   Genes: HFBJIN_10905

44. fatty-acid--CoA ligase (decanoate), peroxisomal, EC 6.2.1.3
   ATP + CoA + Decanoate -> PPi + H+ + AMP + Decanoyl-CoA  (cytosol)
   Genes: HFBJIN_10905

45. 1-octanal dehydrogenase (NAD+), EC 1.2.1.3, 1.1.1.70
   H2O + NAD + octanal <-> 2 H+ + NADH + octanoate  (cytosol)
   Genes: HFBJIN_04055 or HFBJIN_10130 or HFBJIN_11770 or HFBJIN_13430 or HFBJIN_25270

46. octanoyl-CoA ligase, EC 6.2.1.3
   ATP + CoA + octanoate -> PPi + H+ + AMP + Octanoyl-CoA  (cytosol)
   Genes: HFBJIN_10905

47. fatty aldehyde dehydrogenase, EC 1.2.1.3, 1.1.1.70
   H2O + NAD + 1-Octanal <-> 2 H+ + NADH + octanoate  (cytosol)
   Genes: HFBJIN_04055 or HFBJIN_10130 or HFBJIN_11770 or HFBJIN_13430 or HFBJIN_25270

48. fatty-acid--CoA ligase (Iso-C16:1), EC 6.2.1.3
   ATP + CoA + Fatty acid (Iso-C16:1) <-> PPi + H+ + AMP + Iso-C16:1 CoA  (cytosol)
   Genes: HFBJIN_10905

49. fatty-acid--CoA ligase (anteiso-C17:1), EC 6.2.1.3
   ATP + CoA + Fatty acid (Anteiso-C17:1) <-> PPi + H+ + AMP + Anteiso-C17:1 CoA  (cytosol)
   Genes: HFBJIN_10905

50. fatty-acid--CoA ligase (Iso-C17:1), EC 6.2.1.3
   ATP + CoA + Fatty acid (Iso-C17:1) <-> PPi + H+ + AMP + Iso-C17:1 CoA  (cytosol)
   Genes: HFBJIN_10905

51. fatty-acid--CoA ligase (Iso-C14:0), EC 6.2.1.3
   ATP + CoA + fa1 -> PPi + AMP + Iso-C14:0 CoA  (cytosol)
   Genes: HFBJIN_10905

52. fatty-acid--CoA ligase (anteiso-C15:0), EC 6.2.1.3
   ATP + CoA + fa4 -> PPi + AMP + Anteiso-C15:0 CoA  (cytosol)
   Genes: HFBJIN_10905

53. fatty-acid--CoA ligase (Iso-C15:0), EC 6.2.1.3
   ATP + CoA + fa3 -> PPi + AMP + Iso-C15:0 CoA  (cytosol)
   Genes: HFBJIN_10905

54. fatty-acid--CoA ligase (Iso-C16:0), EC 6.2.1.3
   ATP + CoA + fa6 -> PPi + AMP + Iso-C16:0 CoA  (cytosol)
   Genes: HFBJIN_10905

55. fatty-acid--CoA ligase (Iso-C17:0), EC 6.2.1.3
   ATP + CoA + fa11 -> PPi + AMP + Iso-C17:0 CoA  (cytosol)
   Genes: HFBJIN_10905

56. acyl coa transferase (c18:1(c9)), EC 6.2.1.3
   ATP + CoA + Oleate -> PPi + H+ + AMP + cis-octadec-9-enoyl-coa  (cytosol)
   Genes: HFBJIN_10905

57. 3-Butyn-1-al:NAD+ oxidoreductase, EC 1.2.1.3, 1.1.1.70
   H2O + NAD + 3-Butyn-1-al <-> 2 H+ + NADH + 3-Butynoate  (cytosol)
   Genes: HFBJIN_04055 or HFBJIN_10130 or HFBJIN_11770 or HFBJIN_13430 or HFBJIN_25270

Genes: HFBJIN_04055, HFBJIN_10130, HFBJIN_11770, HFBJIN_13430, HFBJIN_25270, HFBJIN_10905